SRR9220271.asm1 (Gibbons-Lab/2021_microbiome_course_data): Nucleotides
Organism: an organism or community that the file does not name
7 reactions and 5 genes.
The model file names no subsystems; reactions are grouped by the subsystem or pathway that their identifiers have in BiGG, VMH, KEGG or MetaCyc, so a group may be only a fragment of its pathway.

1. Adenylate kinase (d form) (ADKd)
   DAMP + DATP <-> 2 DADP  (cytosol)
   Genes: k141_52_57

2. ADPglucose diphosphatase (ADPGLC), EC 3.6.1.13, 3.6.1.21, 3.6.1.9
   ADPglucose + H2O -> AMP + D-Glucose 1-phosphate + 2 H+  (cytosol)
   Genes: k141_60_66

3. 3'-Phospho-5'-adenylyl sulfate 3'-phosphohydrolase (BPNT2), EC 3.1.3.7
   H2O + 3'-Phosphoadenylyl sulfate -> Adenosine 5'-phosphosulfate + Phosphate  (cytosol)
   Genes: k141_29_8

4. Adenylate kinase (CPK1)
   CMP + CTP <-> 2 CDP  (cytosol)
   Genes: k141_52_57

5. Adenylate kinase (CYTK2_1)
   CTP + DCMP <-> CDP + DCDP  (cytosol)
   Genes: k141_52_57

6. Nucleoside-diphosphate kinase (ATP dIDP) (NDPK10), EC 2.7.4.6
   ATP + DIDP; 2'-deoxyinosine-5'-diphosphate(3-) <-> ADP + DITP(4-)  (cytosol)
   Genes: k141_49_37

7. Sulfate adenylyltransferase (SADT), EC 2.7.7.4
   ATP + H+ + Sulfate -> Adenosine 5'-phosphosulfate + Diphosphate  (cytosol)
   Genes: k141_36_59

Genes: k141_52_57, k141_60_66, k141_29_8, k141_49_37, k141_36_59